Male whole body metabolic reconstruction, Harvetta. (Digital-Metabolic-Twin-Centre/gpuGEM): Glyoxylate and dicarboxylate metabolism
Organism: Homo sapiens
60 reactions and 20 genes.

1. Ketohexokinase (D-Xylulose), EC 2.7.1.5
   ATP + D-Xylulose -> Hydrogen Ion + ADP + D-Xylulose 1-phosphate  (cytosol)
   Genes: KHK or KHK

2. Glycolate Dehydrogenase (NADP), EC 1.1.1.79
   Hydrogen Ion + NADPH + Glyoxylic acid -> NADP + Glycolic acid  (cytosol)
   Genes: GRHPR

3. Hydroxypyruvate Decarboxylase, EC 4.1.1.40
   Hydrogen Ion + Hydroxypyruvic acid -> CO2 + Glycolaldehyde  (cytosol)

4. D-Fructose 1-Phosphate D-Glyceraldehyde-3-Phosphate-Lyase, EC 4.1.2.19
   D-Xylulose 1-phosphate <-> Dihydroxyacetone phosphate + Glycolaldehyde  (cytosol)
   Genes: ALDOA or ALDOB or ALDOA or ALDOC or ALDOA

5. Glycolaldehyde Dehydrogenase, EC 1.2.1.21
   H2O + NAD + Glycolaldehyde -> 2 Hydrogen Ion + NADH + Glycolic acid  (cytosol)
   Genes: ALDH6A1 or ALDH5A1 or ALDH4A1 or ALDH18A1 or ALDH2 or ALDH5A1 or ALDH1B1 or ALDH4A1

6. Hydroxypyruvate Reductase (NADPH), EC 1.1.1.-, 1.1.1.79, 1.1.1.81
   Hydrogen Ion + NADPH + Hydroxypyruvic acid -> NADP + Glyceric acid  (cytosol)
   Genes: GRHPR

7. Glyoxylate Oxidase
   H2O + NAD + Glyoxylic acid -> 2 Hydrogen Ion + NADH + Oxalic acid  (cytosol)
   Genes: LDHA or UEVLD or (LDHB and LDHA) or LDHD or LDHAL6B or LDHB or LDHAL6A or LDHC or LDHD or LDHC

8. Hydroxypyruvate Reductase (NADPH), EC 1.1.1.-, 1.1.1.79, 1.1.1.81
   Hydrogen Ion + NADPH + Hydroxypyruvic acid -> NADP + Glyceric acid  (cytosol)
   Genes: GRHPR

9. Glycolate Dehydrogenase (NADP), EC 1.1.1.79
   Hydrogen Ion + NADPH + Glyoxylic acid -> NADP + Glycolic acid  (cytosol)
   Genes: GRHPR

10. Hydroxypyruvate Reductase (NADPH), EC 1.1.1.-, 1.1.1.79, 1.1.1.81
   Hydrogen Ion + NADPH + Hydroxypyruvic acid -> NADP + Glyceric acid  (cytosol)
   Genes: GRHPR

11. Glyoxylate Oxidase
   H2O + NAD + Glyoxylic acid -> 2 Hydrogen Ion + NADH + Oxalic acid  (cytosol)
   Genes: LDHA or UEVLD or (LDHB and LDHA) or LDHD or LDHAL6B or LDHB or LDHAL6A or LDHC or LDHD or LDHC

12. Glycolate Dehydrogenase (NADP), EC 1.1.1.79
   Hydrogen Ion + NADPH + Glyoxylic acid -> NADP + Glycolic acid  (cytosol)
   Genes: GRHPR

13. Glycolate Dehydrogenase (NADP), EC 1.1.1.79
   Hydrogen Ion + NADPH + Glyoxylic acid -> NADP + Glycolic acid  (cytosol)
   Genes: GRHPR

14. Glycolate Dehydrogenase (NADP), EC 1.1.1.79
   Hydrogen Ion + NADPH + Glyoxylic acid -> NADP + Glycolic acid  (cytosol)
   Genes: GRHPR

15. Glycolate Dehydrogenase (NADP), EC 1.1.1.79
   Hydrogen Ion + NADPH + Glyoxylic acid -> NADP + Glycolic acid  (cytosol)
   Genes: GRHPR

16. "Glycolate Dehydrogenase (NADP), Mitochondrial", EC 1.1.1.79
   Hydrogen Ion + NADPH + Glyoxylic acid -> NADP + Glycolic acid  (mitochondrion)

17. Hydroxypyruvate Reductase (NADPH), EC 1.1.1.-, 1.1.1.79, 1.1.1.81
   Hydrogen Ion + NADPH + Hydroxypyruvic acid -> NADP + Glyceric acid  (cytosol)
   Genes: GRHPR

18. Glycolate Dehydrogenase (NADP), EC 1.1.1.79
   Hydrogen Ion + NADPH + Glyoxylic acid -> NADP + Glycolic acid  (cytosol)
   Genes: GRHPR

19. Hydroxypyruvate Reductase (NADH), EC 1.1.1.27
   3 Hydrogen Ion + NADH + 2 Hydroxypyruvic acid -> NAD + 2 L-Glyceric acid  (cytosol)
   Genes: LDHC or LDHD or LDHB or LDHAL6A or (LDHB and LDHA) or LDHAL6B or LDHA or LDHD or LDHC

20. Glycolate Dehydrogenase (NADP), EC 1.1.1.79
   Hydrogen Ion + NADPH + Glyoxylic acid -> NADP + Glycolic acid  (cytosol)
   Genes: GRHPR

21. "Glyoxylate Oxidase, Peroxisomal", EC 1.2.3.5
   Oxygen + H2O + Glyoxylic acid -> Hydrogen Ion + Hydrogen peroxide + Oxalic acid  (compartment x)
   Genes: HAO1 or HAO2 or HAO2

22. Glycolate Dehydrogenase (NADP), EC 1.1.1.79
   Hydrogen Ion + NADPH + Glyoxylic acid -> NADP + Glycolic acid  (cytosol)
   Genes: GRHPR

23. Glycolate Dehydrogenase (NADP), EC 1.1.1.79
   Hydrogen Ion + NADPH + Glyoxylic acid -> NADP + Glycolic acid  (cytosol)
   Genes: GRHPR

24. "Glyoxylate Oxidase, Peroxisomal", EC 1.2.3.5
   Oxygen + H2O + Glyoxylic acid -> Hydrogen Ion + Hydrogen peroxide + Oxalic acid  (compartment x)
   Genes: HAO1 or HAO2 or HAO2

25. Hydroxypyruvate Reductase (NADH), EC 1.1.1.27
   3 Hydrogen Ion + NADH + 2 Hydroxypyruvic acid -> NAD + 2 L-Glyceric acid  (cytosol)
   Genes: LDHC or LDHD or LDHB or LDHAL6A or (LDHB and LDHA) or LDHAL6B or LDHA or LDHD or LDHC

26. Hydroxypyruvate Reductase (NADPH), EC 1.1.1.-, 1.1.1.79, 1.1.1.81
   Hydrogen Ion + NADPH + Hydroxypyruvic acid -> NADP + Glyceric acid  (cytosol)
   Genes: GRHPR

27. "Glyoxylate Oxidase, Peroxisomal", EC 1.2.3.5
   Oxygen + H2O + Glyoxylic acid -> Hydrogen Ion + Hydrogen peroxide + Oxalic acid  (compartment x)
   Genes: HAO1 or HAO2 or HAO2

28. Hydroxypyruvate Reductase (NADH), EC 1.1.1.27
   3 Hydrogen Ion + NADH + 2 Hydroxypyruvic acid -> NAD + 2 L-Glyceric acid  (cytosol)
   Genes: LDHC or LDHD or LDHB or LDHAL6A or (LDHB and LDHA) or LDHAL6B or LDHA or LDHD or LDHC

29. Hydroxypyruvate Reductase (NADH), EC 1.1.1.27
   3 Hydrogen Ion + NADH + 2 Hydroxypyruvic acid -> NAD + 2 L-Glyceric acid  (cytosol)
   Genes: LDHC or LDHD or LDHB or LDHAL6A or (LDHB and LDHA) or LDHAL6B or LDHA or LDHD or LDHC

30. Hydroxypyruvate Reductase (NADH), EC 1.1.1.27
   3 Hydrogen Ion + NADH + 2 Hydroxypyruvic acid -> NAD + 2 L-Glyceric acid  (cytosol)
   Genes: LDHC or LDHD or LDHB or LDHAL6A or (LDHB and LDHA) or LDHAL6B or LDHA or LDHD or LDHC

31. Hydroxypyruvate Reductase (NADPH), EC 1.1.1.-, 1.1.1.79, 1.1.1.81
   Hydrogen Ion + NADPH + Hydroxypyruvic acid -> NADP + Glyceric acid  (cytosol)
   Genes: GRHPR

32. Glycolate Dehydrogenase (NADP), EC 1.1.1.79
   Hydrogen Ion + NADPH + Glyoxylic acid -> NADP + Glycolic acid  (cytosol)
   Genes: GRHPR

33. Hydroxypyruvate Reductase (NADPH), EC 1.1.1.-, 1.1.1.79, 1.1.1.81
   Hydrogen Ion + NADPH + Hydroxypyruvic acid -> NADP + Glyceric acid  (cytosol)
   Genes: GRHPR

34. Hydroxypyruvate Reductase (NADPH), EC 1.1.1.-, 1.1.1.79, 1.1.1.81
   Hydrogen Ion + NADPH + Hydroxypyruvic acid -> NADP + Glyceric acid  (cytosol)
   Genes: GRHPR

35. Hydroxypyruvate Reductase (NADPH), EC 1.1.1.-, 1.1.1.79, 1.1.1.81
   Hydrogen Ion + NADPH + Hydroxypyruvic acid -> NADP + Glyceric acid  (cytosol)
   Genes: GRHPR

36. Glycerate Kinase, EC 2.7.1.165, 2.7.1.31
   ATP + Glyceric acid -> Hydrogen Ion + ADP + 2-Phospho-D-glyceric acid  (cytosol)

37. Glycolate Dehydrogenase (NADP), EC 1.1.1.79
   Hydrogen Ion + NADPH + Glyoxylic acid -> NADP + Glycolic acid  (cytosol)
   Genes: GRHPR

38. Glycolate Dehydrogenase (NADP), EC 1.1.1.79
   Hydrogen Ion + NADPH + Glyoxylic acid -> NADP + Glycolic acid  (cytosol)
   Genes: GRHPR

39. "Glycolaldehyde Dehydrogenase, Mitochondrial", EC 1.2.1.21
   H2O + NAD + Glycolaldehyde -> 2 Hydrogen Ion + NADH + Glycolic acid  (mitochondrion)
   Genes: ALDH6A1 or ALDH5A1 or ALDH4A1 or ALDH18A1 or ALDH2 or ALDH5A1 or ALDH1B1 or ALDH4A1

40. "Hydroxypyruvate Decarboxylase, Mitochondria", EC 4.1.1.40
   Hydrogen Ion + Hydroxypyruvic acid -> CO2 + Glycolaldehyde  (mitochondrion)

41. "Glycolaldehyde Dehydrogenase, Mitochondrial", EC 1.2.1.21
   H2O + NAD + Glycolaldehyde -> 2 Hydrogen Ion + NADH + Glycolic acid  (mitochondrion)
   Genes: ALDH6A1 or ALDH5A1 or ALDH4A1 or ALDH18A1 or ALDH2 or ALDH5A1 or ALDH1B1 or ALDH4A1

42. "Hydroxypyruvate Decarboxylase, Mitochondria", EC 4.1.1.40
   Hydrogen Ion + Hydroxypyruvic acid -> CO2 + Glycolaldehyde  (mitochondrion)

43. "Glycolaldehyde Dehydrogenase, Mitochondrial", EC 1.2.1.21
   H2O + NAD + Glycolaldehyde -> 2 Hydrogen Ion + NADH + Glycolic acid  (mitochondrion)
   Genes: ALDH6A1 or ALDH5A1 or ALDH4A1 or ALDH18A1 or ALDH2 or ALDH5A1 or ALDH1B1 or ALDH4A1

44. "Hydroxypyruvate Decarboxylase, Mitochondria", EC 4.1.1.40
   Hydrogen Ion + Hydroxypyruvic acid -> CO2 + Glycolaldehyde  (mitochondrion)

45. "Glycolaldehyde Dehydrogenase, Mitochondrial", EC 1.2.1.21
   H2O + NAD + Glycolaldehyde -> 2 Hydrogen Ion + NADH + Glycolic acid  (mitochondrion)
   Genes: ALDH6A1 or ALDH5A1 or ALDH4A1 or ALDH18A1 or ALDH2 or ALDH5A1 or ALDH1B1 or ALDH4A1

46. "Hydroxypyruvate Decarboxylase, Mitochondria", EC 4.1.1.40
   Hydrogen Ion + Hydroxypyruvic acid -> CO2 + Glycolaldehyde  (mitochondrion)

47. "Glycolaldehyde Dehydrogenase, Mitochondrial", EC 1.2.1.21
   H2O + NAD + Glycolaldehyde -> 2 Hydrogen Ion + NADH + Glycolic acid  (mitochondrion)
   Genes: ALDH6A1 or ALDH5A1 or ALDH4A1 or ALDH18A1 or ALDH2 or ALDH5A1 or ALDH1B1 or ALDH4A1

48. "Hydroxypyruvate Decarboxylase, Mitochondria", EC 4.1.1.40
   Hydrogen Ion + Hydroxypyruvic acid -> CO2 + Glycolaldehyde  (mitochondrion)

49. "Glycolaldehyde Dehydrogenase, Mitochondrial", EC 1.2.1.21
   H2O + NAD + Glycolaldehyde -> 2 Hydrogen Ion + NADH + Glycolic acid  (mitochondrion)
   Genes: ALDH6A1 or ALDH5A1 or ALDH4A1 or ALDH18A1 or ALDH2 or ALDH5A1 or ALDH1B1 or ALDH4A1

50. "Hydroxypyruvate Decarboxylase, Mitochondria", EC 4.1.1.40
   Hydrogen Ion + Hydroxypyruvic acid -> CO2 + Glycolaldehyde  (mitochondrion)

51. Hydroxypyruvate Reductase (NADPH), EC 1.1.1.-, 1.1.1.79, 1.1.1.81
   Hydrogen Ion + NADPH + Hydroxypyruvic acid -> NADP + Glyceric acid  (cytosol)
   Genes: GRHPR

52. Glycerate Kinase, EC 2.7.1.165, 2.7.1.31
   ATP + Glyceric acid -> Hydrogen Ion + ADP + 2-Phospho-D-glyceric acid  (cytosol)

53. "Glycolaldehyde Dehydrogenase, Mitochondrial", EC 1.2.1.21
   H2O + NAD + Glycolaldehyde -> 2 Hydrogen Ion + NADH + Glycolic acid  (mitochondrion)
   Genes: ALDH6A1 or ALDH5A1 or ALDH4A1 or ALDH18A1 or ALDH2 or ALDH5A1 or ALDH1B1 or ALDH4A1

54. "Hydroxypyruvate Decarboxylase, Mitochondria", EC 4.1.1.40
   Hydrogen Ion + Hydroxypyruvic acid -> CO2 + Glycolaldehyde  (mitochondrion)

55. Glycerate Kinase, EC 2.7.1.165, 2.7.1.31
   ATP + Glyceric acid -> Hydrogen Ion + ADP + 2-Phospho-D-glyceric acid  (cytosol)

56. Hydroxypyruvate Reductase (NADH), EC 1.1.1.27
   3 Hydrogen Ion + NADH + 2 Hydroxypyruvic acid -> NAD + 2 L-Glyceric acid  (cytosol)
   Genes: LDHC or LDHD or LDHB or LDHAL6A or (LDHB and LDHA) or LDHAL6B or LDHA or LDHD or LDHC

57. Hydroxypyruvate Reductase (NADPH), EC 1.1.1.-, 1.1.1.79, 1.1.1.81
   Hydrogen Ion + NADPH + Hydroxypyruvic acid -> NADP + Glyceric acid  (cytosol)
   Genes: GRHPR

58. Glycerate Kinase, EC 2.7.1.165, 2.7.1.31
   ATP + Glyceric acid -> Hydrogen Ion + ADP + 2-Phospho-D-glyceric acid  (cytosol)

59. Hydroxypyruvate Reductase (NADH), EC 1.1.1.27
   3 Hydrogen Ion + NADH + 2 Hydroxypyruvic acid -> NAD + 2 L-Glyceric acid  (cytosol)
   Genes: LDHC or LDHD or LDHB or LDHAL6A or (LDHB and LDHA) or LDHAL6B or LDHA or LDHD or LDHC

60. Hydroxypyruvate Reductase (NADPH), EC 1.1.1.-, 1.1.1.79, 1.1.1.81
   Hydrogen Ion + NADPH + Hydroxypyruvic acid -> NADP + Glyceric acid  (cytosol)
   Genes: GRHPR

Genes: ALDOA, ALDOB, ALDOC, ALDH6A1, ALDH5A1, ALDH4A1, ALDH18A1, ALDH2, ALDH1B1, GRHPR, KHK, LDHA, UEVLD, LDHB, LDHD, LDHAL6B, LDHAL6A, LDHC, HAO1, HAO2